Path2Models BMID000000140313: Synthesis and degradation of ketone bodies
Organism: Streptomyces bingchenggensis (strain BCW-1)
4 reactions and 14 genes.
The model assigns no subsystems; reactions are grouped by the KEGG pathway of their KEGG reaction, so a group may be only a fragment of its pathway. Arrows are two-way because the pipeline did not curate directions.

reaction | equation | compartment | EC | gene rule | PMID
Acetyl-CoA:acetyl-CoA C-acetyltransferase | CoA + acetoacetyl-CoA(4-) <=> 2 acetyl-CoA(4-) | intracellular | 2.3.1.16, 2.3.1.9 | SBI_01085 or SBI_01735 or SBI_02643 or SBI_03753 or SBI_04550 or SBI_07561 or SBI_09838 | -
(S)-3-hydroxy-3-methylglutaryl-CoA acetoacetate-lyase (acetyl-CoA-forming) | acetoacetate + acetyl-CoA(4-) <=> (3S)-3-hydroxy-3-methylglutaryl-CoA(5-) | intracellular | 4.1.3.4 | SBI_06920 or MetaCyc_GHKA_6989_MONOMER or MetaCyc_GHKA_9856_MONOMER | -
(R)-3-Hydroxybutanoate:NAD+ oxidoreductase | (R)-3-hydroxybutanoate + NAD(+) <=> H(+) + NADH(2-) + acetoacetate | intracellular | 1.1.1.30 | SBI_01121 or MetaCyc_GHKA_1122_MONOMER | -
Acetoacetate carboxy-lyase (acetone-forming) | H(+) + acetoacetate <=> CO(2) + acetone | intracellular | 4.1.1.4 | SBI_00526 or SBI_08674 | -

Genes: SBI_01085, SBI_01735, SBI_02643, SBI_03753, SBI_04550, SBI_07561, SBI_09838, SBI_06920, MetaCyc_GHKA_6989_MONOMER, MetaCyc_GHKA_9856_MONOMER, SBI_00526, SBI_08674, SBI_01121, MetaCyc_GHKA_1122_MONOMER